One subsystem of Model Exported from COBRA Toolbox (emilpaulitz/PCM), a genome-scale metabolic model of an organism or community that the file does not name: 4 reactions and 1 gene.

reaction | equation | compartment | EC | gene rule | PMID
ATP:dTDP phosphotransferase | Adenosine 5-triphosphate + H+, proton + dTDP => Adenosine 5-diphosphate + dTTP | chloroplast | - | ATTul_0_5G61530 | -
ATP:dTDP phosphotransferase (reversible) | Adenosine 5-diphosphate + dTTP => Adenosine 5-triphosphate + H+, proton + dTDP | chloroplast | - | ATTul_0_5G61530 | -
ATP:dCDP phosphotransferase | Adenosine 5-triphosphate + H+, proton + dCDP => Adenosine 5-diphosphate + dCTP | chloroplast | - | ATTul_0_5G61530 | -
ATP:dCDP phosphotransferase (reversible) | Adenosine 5-diphosphate + dCTP => Adenosine 5-triphosphate + H+, proton + dCDP | chloroplast | - | ATTul_0_5G61530 | -

Subsystem: MetaCyc:pyrimidine deoxyribonucleotide phosphorylation